One subsystem of AGORA2 Helicobacter pylori GAMchJs124i, a genome-scale metabolic model of Helicobacter pylori GAMchJs124i, version 2.01: 6 reactions and 8 genes.
Reactions are grouped by the subsystem they have in other AGORA2 strains.

1. 3, 4-Dihydroxyphenylethyleneglycol:NAD+ Oxidoreductase, EC 1.1.1.1
   3,4-Dihydroxymandelaldehyde + H+ + NADH ⇌ 3,4-Dihydroxyphenylethyleneglycol + NAD+  (cytoplasm)
   Genes: WP_025450653.1 or HMPREF1434_RS08100 or HMPREF1434_RS07330

2. Arogenate dehydrogenase (NAD+), EC 1.3.1.43
   L-Arogenate + NAD+ ⇌ CO2 + NADH + L-tyrosine  (cytoplasm)
   Genes: 1159062.3.615_24.peg

3. Tyrosine Transaminase, EC 2.6.1.1, 2.6.1.5, 2.6.1.57, 2.6.1.9
   2-Oxoglutarate + L-tyrosine ⇌ 3-(4-hydroxyphenyl)pyruvate + L-glutamate  (cytoplasm)
   Genes: 1159062.3.198_21.peg

4. prephenate dehydrogenase, EC 1.3.1.12
   NAD+ + Prephenate → 3-(4-hydroxyphenyl)pyruvate + CO2 + NADH  (cytoplasm)
   Genes: 1159062.3.615_24.peg

5. PrephenateNADP+ oxidoreductase(decarboxylating), EC 1.3.1.13
   NADP+ + Prephenate → 3-(4-hydroxyphenyl)pyruvate + CO2 + NADPH  (cytoplasm)
   Genes: HMPREF1434_RS08020 or WP_001978019.1

6. ATP:[protein]-L-tyrosine O-phosphotransferase (receptor-type)
   ATP + H+ + Protein tyrosine ⇌ Protein Tyrosine Phosphate + ADP  (cytoplasm)
   Genes: WP_001168606.1

Subsystem: Tyrosine metabolism